universe_grampos (cdanielmachado/carveme): Energy Production and Conversion
Organism: an organism or community that the file does not name
15 reactions.
The model file names no subsystems; reactions are grouped by the subsystem or pathway that their identifiers have in BiGG, VMH, KEGG or MetaCyc, so a group may be only a fragment of its pathway.

1. Salicin 6-phosphate glucohydrolase
   H2O + Salicin 6-phosphate <=> 2-(Hydroxymethyl)phenol + Beta D glucose 6 phosphate  (cytosol)

2. Acylphosphatase (2)
   Acetyl phosphate + H2O => Acetate + H+ + Phosphate  (cytosol)

3. Acetyl-CoA synthetase
   Acetate + ATP + CoA => Acetyl-CoA + AMP + Diphosphate  (cytosol)

4. FADH2 dehydrogenase (menaquinone 7 as acceptor)
   FADH2 + Menaquinone 7 => FAD + Menaquinol 7  (cytosol)

5. Isocitrate:NADP+ oxidoreductase (decarboxylating)
   Isocitrate + NADP+ <=> H+ + NADPH + Oxalosuccinate  (cytosol)

6. Oxalosuccinate carboxy-lyase (2-oxoglutarate-forming)
   H+ + Oxalosuccinate => 2-Oxoglutarate + CO2  (cytosol)

7. Lactate-quinone oxidoreductase
   L-Lactate + Menaquinone 7 => Menaquinol 7 + Pyruvate  (cytosol)

8. Acetolactate synthase, EC 2.2.1.6
   H+ + Pyruvate + Thiamine diphosphate => CO2 + Hydroxy ethyl Thiamin diphosphate  (cytosol)
   MetaNetX MNXR95272

9. Pyruvate:menaquinone oxidoreductase
   H2O + Menaquinone 7 + Pyruvate => Acetate + CO2 + Menaquinol 7  (cytosol)

10. Malate dehydrogenase (menaquinone 7 as acceptor)
   L-Malate + Menaquinone 7 => Menaquinol 7 + Oxaloacetate  (cytosol)

11. Phosphofructokinase (s7p)
   ATP + Sedoheptulose 7-phosphate => ADP + Sedoheptulose 1,7-bisphosphate + H+  (cytosol)

12. D-ribulokinase (reversible)
   ATP + D-Ribulose => ADP + D-Ribulose 5-phosphate + H+  (cytosol)

13. Succinate dehydrogenase dehydrogenase (menaquinone 8 as acceptor)
   FAD + 2 H+ + Menaquinone 7 + Succinate => FADH2 + Fumarate + Menaquinol 7  (cytosol)

14. Glyceraldehyde-3-phosphate dehydrogenase
   Glyceraldehyde 3-phosphate + NAD+ + Phosphate => 3-Phospho-D-glyceroyl phosphate + NADH + H+  (cytosol)

15. Glyceraldehyde-3-phosphate dehydrogenase (NADP)
   3-Phospho-D-glyceroyl phosphate + NADPH + H+ => Glyceraldehyde 3-phosphate + NADP+ + Phosphate  (cytosol)